Path2Models BMID000000142083: N-Glycan biosynthesis
Organism: Bacillus megaterium WSH-002
1 reaction and 2 genes.
The model assigns no subsystems; reactions are grouped by the KEGG pathway of their KEGG reaction, so a group may be only a fragment of its pathway. Arrows are two-way because the pipeline did not curate directions.

1. GDPmannose:dolichyl-phosphate O-beta-D-mannosyltransferase (MNXR59218_i), EC 2.4.1.83
   H(+) + GDP-alpha-D-mannose + Dolichyl phosphate <=> Dolichyl phosphate D-mannose + GDP(2-)  (intracellular)
   Genes: BMWSH_1134 or BMWSH_3141

Genes: BMWSH_1134, BMWSH_3141